One subsystem of 47839.7 (emmamglass/ProbioticsAndWomensHealth), a genome-scale metabolic model of Mycobacterium triplex: 29 reactions and 22 genes.
The model file names no subsystems; reactions are grouped by the subsystem or pathway that their identifiers have in BiGG, VMH, KEGG or MetaCyc, so a group may be only a fragment of its pathway.
Identifiers like fal:FRAAL3740 are KEGG genes, often of other species, which seem to stand in for this genome's matching genes.

1. bromobenzene-3,4-oxide hydrolase, EC 3.3.2.9
   Bromobenzene-3,4-oxide + H2O ⇌ Bromobenzene-3,4-dihydrodiol  (cytosol)
   Genes: fal:FRAAL3740 or fal:FRAAL1691

2. (1R,2S)-naphthalene 1,2-oxide hydrolase, EC 3.3.2.9
   (1R,2S)-Naphthalene epoxide + H2O ⇌ trans-1,2-Dihydronaphthalene-1,2-diol  (cytosol)
   Genes: fal:FRAAL3740 or fal:FRAAL1691

3. epoxide hydrolase, EC 3.3.2.9
   2,3-Epoxyaflatoxin B1 + H2O ⇌ Aflatoxin B1 diol  (cytosol)
   Genes: fal:FRAAL3740 or fal:FRAAL1691

4. microsomal epoxide hydrolase, EC 3.3.2.9
   1a,11b-Dihydro-4,9-dimethylbenz[a]anthra[3,4-b]oxirene + H2O ⇌ trans-3,4-Dihydro-3,4-dihydroxy-7,12-dimethylbenz[a]anthracene  (cytosol)
   Genes: fal:FRAAL3740 or fal:FRAAL1691

5. (1S,2R)-naphthalene 1,2-oxide hydrolase, EC 3.3.2.9
   (1S,2R)-Naphthalene epoxide + H2O ⇌ 1,2-Dihydronaphthalene-1,2-diol  (cytosol)
   Genes: fal:FRAAL3740 or fal:FRAAL1691

6. benzo[a]pyrene-7,8-oxide hydrolase, EC 3.3.2.9
   Benzo[a]pyrene-7,8-oxide + H2O ⇌ Benzo[a]pyrene-cis-7,8-dihydrodiol  (cytosol)
   Genes: fal:FRAAL3740 or fal:FRAAL1691

7. 7,8-dihydro-7-hydroxy-8-S-glutathionyl-benzo[a]pyrene hydrolase, EC 2.5.1.18
   GSH + Benzo[a]pyrene-cis-7,8-dihydrodiol ⇌ 7,8-Dihydro-7-hydroxy-8-S-glutathionyl-benzo[a]pyrene + H2O  (cytosol)
   Genes: sye:Syncc9902_1396

8. 1-nitronaphthalene-5,6-oxide hydrolase, EC 3.3.2.9
   1-Nitronaphthalene-5,6-oxide + H2O ⇌ 1,2-Dihydro-5-nitro-1,2-naphthalenediol  (cytosol)
   Genes: fal:FRAAL3740 or fal:FRAAL1691

9. microsomal epoxide hydrolase, EC 3.3.2.9
   7,12-Dimethylbenz[a]anthracene 5,6-oxide + H2O ⇌ trans-5,6-Dihydro-5,6-dihydroxy-7,12-dimethylbenz[a]anthracene  (cytosol)
   Genes: fal:FRAAL3740 or fal:FRAAL1691

10. bromobenzene-2,3-oxide hydrolase, EC 3.3.2.9
   Bromobenzene-2,3-oxide + H2O ⇌ Bromobenzene-2,3-dihydrodiol  (cytosol)
   Genes: fal:FRAAL3740 or fal:FRAAL1691

11. Trichloroethanol:NAD+ oxidoreductase, EC 1.1.1.1
   Chloral hydrate + NADH + H+ ⇌ Trichloroethanol + H2O + NAD  (cytosol)
   Genes: mfj:MFLOJ_41770 or fal:FRAAL5274 or bpe:BP0777 or toy:FO059_07865 or msm:MSMEG_6616 or tvo:TVG1348694 or rha:RHA1_ro00525 or lpx:ASU28_03175 or nfa:NFA_35620 or bts:Btus_1061 or bxe:Bxe_C1266 or gpo:GPOL_c28920 or mfj:MFLOJ_18620 or mfj:MFLOJ_06010 or scu:SCE1572_03395 or mfj:MFLOJ_58300 or scl:sce0475 or mdx:BTO20_12475 or rpb:RPB_1148

12. glutathione-S-transferase, EC 2.5.1.18
   GSH + 2,3-Epoxyaflatoxin B1 ⇌ Aflatoxin B1exo-8,9-epoxide-GSH  (cytosol)
   Genes: sye:Syncc9902_1396

13. 1,1-Dichloroethylene-Epoxide:Glutathione S-(Chloroepoxyethyl)Transferase [2-(S-Glutathionyl)Acetyl-Chloride-Forming], EC 2.5.1.18
   2,2-Dichlorooxirane + GSH ⇌ 2-(S-Glutathionyl)acetyl chloride + H+ + Cl-  (cytosol)
   Genes: sye:Syncc9902_1396

14. Trichloroethene:Glutathione S-(1,2-Dichlorovinyl)Transferase, EC 2.5.1.18
   TCE + GSH ⇌ DCVG + H+ + Cl-  (cytosol)
   Genes: sye:Syncc9902_1396

15. 2-(S-Glutathionyl)Acetyl-Chloride:Glutathione 2-(S-Glutathionyl)Acetyltransferase, EC 2.5.1.18
   GSH + 2-(S-Glutathionyl)acetyl chloride ⇌ 2-(S-Glutathionyl)acetyl glutathione + H+ + Cl-  (cytosol)
   Genes: sye:Syncc9902_1396

16. Chloroacetyl-Chloride:Glutathione S-Chloroacetyltransferase, EC 2.5.1.18
   Chloroacetyl chloride + GSH ⇌ S-(2-Chloroacetyl)glutathione + H+ + Cl-  (cytosol)
   Genes: sye:Syncc9902_1396

17. 1-Nitro-5-Hydroxy-6-Glutathionyl-5,6-Dihydronaphthalene Glutathione-Lyase (Epoxide-Forming), EC 2.5.1.18
   GSH + 1-Nitronaphthalene-5,6-oxide ⇌ 1-Nitro-5-hydroxy-6-glutathionyl-5,6-dihydronaphthalene  (cytosol)
   Genes: sye:Syncc9902_1396

18. 1-Nitro-7-Hydroxy-8-Glutathionyl-7,8-Dihydronaphthalene Glutathione-Lyase (Epoxide-Forming), EC 2.5.1.18
   1-Nitronaphthalene-7,8-oxide + GSH ⇌ 1-Nitro-7-hydroxy-8-glutathionyl-7,8-dihydronaphthalene  (cytosol)
   Genes: sye:Syncc9902_1396

19. 2,3-Dihydro-2-S-Glutathionyl-3-Hydroxy Bromobenzene Glutathione-Lyase (Epoxide-Forming), EC 2.5.1.18
   GSH + Bromobenzene-2,3-oxide ⇌ 2,3-Dihydro-2-S-glutathionyl-3-hydroxy bromobenzene  (cytosol)
   Genes: sye:Syncc9902_1396

20. (1S)-Hydroxy-(2S)-Glutathionyl-1,2-Dihydronaphthalene Glutathione-Lyase (Epoxide-Forming), EC 2.5.1.18
   GSH + (1S,2R)-Naphthalene epoxide ⇌ (1S)-Hydroxy-(2S)-glutathionyl-1,2-dihydronaphthalene  (cytosol)
   Genes: sye:Syncc9902_1396

21. S-(2,2-Dichloro-1-Hydroxy)Ethyl-Glutathione 2,2-Dichloroacetaldehyde-Lyase (Glutathione-Forming), EC 2.5.1.18
   2,2-Dichloroacetaldehyde + GSH ⇌ S-(2,2-Dichloro-1-hydroxy)ethyl glutathione  (cytosol)
   Genes: sye:Syncc9902_1396

22. 4,5-Dihydro-4-Hydroxy-5-S-Glutathionyl-Benzo[A]Pyrene Glutathione-Lyase (Epoxide-Forming), EC 2.5.1.18
   Benzo[a]pyrene-4,5-oxide + GSH ⇌ 4,5-Dihydro-4-hydroxy-5-S-glutathionyl-benzo[a]pyrene  (cytosol)
   Genes: sye:Syncc9902_1396

23. 2-Bromoacetaldehyde:Glutathione S-(Formylmethyl)Transferase, EC 2.5.1.18
   2-Bromoacetaldehyde + GSH ⇌ HBr + S-(Formylmethyl)glutathione + H+  (cytosol)
   Genes: sye:Syncc9902_1396

24. 1,2-Dibromoethane:Glutathione Ethylenetransferase, EC 2.5.1.18
   1,2-Dibromoethane + GSH ⇌ Glutathione episulfonium ion + H+ + 2 HBr  (cytosol)
   Genes: sye:Syncc9902_1396

25. (1R)-Glutathionyl-(2R)-Hydroxy-1,2-Dihydronaphthalene Glutathione-Lyase (Epoxide-Forming), EC 2.5.1.18
   GSH + (1S,2R)-Naphthalene epoxide ⇌ (1R)-Glutathionyl-(2R)-hydroxy-1,2-dihydronaphthalene  (cytosol)
   Genes: sye:Syncc9902_1396

26. 3,4-Dihydro-3-Hydroxy-4-S-Glutathionyl Bromobenzene Glutathione-Lyase (Epoxide-Forming), EC 2.5.1.18
   GSH + Bromobenzene-3,4-oxide ⇌ 3,4-Dihydro-3-hydroxy-4-S-glutathionyl bromobenzene  (cytosol)
   Genes: sye:Syncc9902_1396

27. 1-Nitro-5-Glutathionyl-6-Hydroxy-5,6-Dihydronaphthalene Glutathione-Lyase (Epoxide-Forming), EC 2.5.1.18
   GSH + 1-Nitronaphthalene-5,6-oxide ⇌ 1-Nitro-5-glutathionyl-6-hydroxy-5,6-dihydronaphthalene  (cytosol)
   Genes: sye:Syncc9902_1396

28. (1R)-Hydroxy-(2R)-Glutathionyl-1,2-Dihydronaphthalene Glutathione-Lyase (Epoxide-Forming), EC 2.5.1.18
   GSH + (1R,2S)-Naphthalene epoxide ⇌ (1R)-Hydroxy-(2R)-glutathionyl-1,2-dihydronaphthalene  (cytosol)
   Genes: sye:Syncc9902_1396

29. 1-Nitro-7-Glutathionyl-8-Hydroxy-7,8-Dihydronaphthalene Glutathione-Lyase (Epoxide-Forming), EC 2.5.1.18
   GSH + 1-Nitronaphthalene-7,8-oxide ⇌ 1-Nitro-7-glutathionyl-8-hydroxy-7,8-dihydronaphthalene  (cytosol)
   Genes: sye:Syncc9902_1396

Genes: fal:FRAAL3740, fal:FRAAL1691, mfj:MFLOJ_41770, fal:FRAAL5274, bpe:BP0777, toy:FO059_07865, msm:MSMEG_6616, tvo:TVG1348694, rha:RHA1_ro00525, lpx:ASU28_03175, nfa:NFA_35620, bts:Btus_1061, bxe:Bxe_C1266, gpo:GPOL_c28920, mfj:MFLOJ_18620, mfj:MFLOJ_06010, scu:SCE1572_03395, mfj:MFLOJ_58300, scl:sce0475, mdx:BTO20_12475, rpb:RPB_1148, sye:Syncc9902_1396

Subsystem: Metabolism of xenobiotics by cytochrome P450